Reactions with no subsystem in Veillonella parvula ATCC 17745
Subsystem of AGORA2 Veillonella parvula ATCC 17745, a genome-scale metabolic model of Veillonella parvula ATCC 17745, version 2.01. It holds 13 reactions and 5 genes.

- ADP [cytosol] + 4 H+ [periplasm] + phosphate [cytosol] -> ATP [cytosol] + H2O [cytosol] + 3 H+ [cytosol]. ATP synthase (four protons for one ATP), periplasmatic, no gene assigned.
- 2 H+ [cytosol] + 0.5 O2 [cytosol] + Ubiquinol-8 [cytosol] -> H2O [cytosol] + 2 H+ [periplasm] + Ubiquinone-8 [cytosol]. cytochrome oxidase bd (ubiquinol-8: 2 protons), periplasmatic, no gene assigned.
- 2 Fe2+ + H+ + NAD+ <-> 2 Fe3+ + NADH in the cytosol. Fe2 NAD oxidoreductase, encoded by HMPREF1035_RS03315. MetaNetX MNXR7459.
- 0.0030965 10-Formyltetrahydrofolate + 0.0030965 2-Demethylmenaquinone 8 + 0.0030965 5-Methyltetrahydrofolate + 0.0030965 acyl carrier protein + 0.025011 Peptidoglycan polymer (n subunits) + 0.0030965 Adenosylcobalamin + 0.42793 L-alanine + 0.0030965 S-Adenosyl-L-methionine + 0.2467 L-arginine + 0.20083 L-asparagine + 0.20083 L-aspartate + 40.1102 ATP + 0.0030965 calcium(2+) + 0.0030965 Chloride + 0.010648 cardiolipin (tetraoctadecanoyl, n-C18:0) + 0.010648 cardiolipin (14-methyl-hexadecanoyl, anteiso-C17) + 0.010648 cardiolipin (15-methyl-hexadecanoyl, iso-C17) + 0.0030965 CoA + 0.0030965 Co2+ + 0.025011 core oligosaccharide lipid A + 0.084104 CTP + 0.0030965 Cu2+ + 0.076147 L-cysteine + 0.019676 dATP + 0.012369 dCTP + 0.012369 dGTP + DNA replication + 0.02504 dTDP-L-rhamnose + 0.019676 dTTP + 0.0030965 FAD + 0.0030965 Fe2+ + 0.0030965 Fe3+ + 0.21909 L-glutamine + 0.21909 L-glutamate + 0.50987 Glycine + 0.0030965 Reduced glutathione + 0.13541 GTP + 35.5403 H2O + 0.079264 L-histidine + 0.2418 L-isoleucine + 0.0030965 potassium + 0.02504 KDO(2)-lipid IV(A) with laurate + 0.37539 L-leucine + 0.28544 L-lysine + 0.1278 L-methionine + 0.0030965 magnesium + 0.0030965 Mn2+ + 0.0030965 Menaquinone 8 + 0.0030965 NAD+ + 0.0030965 NADP+ + 0.010648 phosphatidylethanolamine (dioctadecanoyl, n-C18:0) + 0.010648 Phosphatidylethanolamine (14-methyl-hexadecanoyl, anteiso-C17) + 0.010648 Phosphatidylethanolamine (15-methyl-hexadecanoyl, iso-C17) + 0.010648 Phosphatidylglycerol (dioctadecanoyl, n-C18:0) + 0.010648 Phosphatidylglycerol (14-methyl-hexadecanoyl, anteiso-C17) + 0.010648 Phosphatidylglycerol (15-methyl-hexadecanoyl, iso-C17) + 0.15452 L-phenylalanine + 0.0030965 Protoheme + 0.18435 L-proline + Protein biosynthesis + 0.0030965 Putrescine + 0.0030965 Pyridoxal 5-phosphate + 0.0030965 Ubiquinone-8 + 0.0030965 Riboflavin + RNA transcription + 0.17946 L-serine + 0.0030965 Siroheme + 0.0030965 sulfate + 0.0030965 Spermidine + 0.0030965 5,6,7,8-Tetrahydrofolate + 0.0030965 Thiamine diphosphate + 0.21107 L-threonine + 0.047202 L-tryptophan + 0.12068 L-tyrosine + 0.025011 Undecaprenyl diphosphate + 0.090832 UTP + 0.35223 L-valine + 0.0030965 Zinc -> 0.025011 Peptidoglycan polymer (n-1 subunits) + 40 ADP + 0.0030965 apoprotein + Produced biomass + 0.0030965 Cobinamide + 0.0030965 5,6-Dimethylbenzimidazole + 40 H+ + 39.9969 phosphate + 0.48461 Diphosphate in the cytosol. bio1, no gene assigned.
- H+ + NADH + Riboflavin -> NAD+ + Reduced riboflavin in the cytosol. flavin reductase (NAD) (EC 1.5.1.36, 1.5.1.41), encoded by HMPREF1035_RS05835. MetaNetX MNXR82867.
- Reduced ferredoxin -> Oxidized ferredoxin + Hydrogen in the cytosol. hydrogen:ferredoxin oxidoreductase (EC 1.12.7.2), no gene assigned.
- Hydrogen [cytosol] + 2 H+ [cytosol] + Ubiquinone-8 [cytosol] -> 2 H+ [periplasm] + Ubiquinol-8 [cytosol]. hydrogenase (ubiquinone-8: 2 protons), periplasmatic, no gene assigned.
- Hydrogen [cytosol] + 2 H+ [cytosol] + Menaquinone 8 [cytosol] -> 2 H+ [periplasm] + Menaquinol 8 [cytosol]. Hydrogenase (menaquinone8: 2 protons), periplasmatic, no gene assigned.
- 2 H+ [cytosol] + Menaquinol 8 [cytosol] + 0.5 O2 [cytosol] -> H2O [cytosol] + 2 H+ [periplasm] + Menaquinone 8 [cytosol]. cytochrome oxidase bd (menaquinol-8: 2 protons), periplasmatic, no gene assigned.
- 2 H+ [cytosol] + Menaquinol 8 [cytosol] + Nitrate [cytosol] -> H2O [cytosol] + 2 H+ [periplasm] + Menaquinone 8 [cytosol] + Nitrite [cytosol]. Nitrate reductase (Menaquinol-8), periplasmatic, no gene assigned.
- 2-Demethylmenaquinone 8 + Hydrogen -> 2-Demethylmenaquinol 8 in the cytosol. Hydrogenase (Demethylmenaquinone-8: 2 protons) (EC 1.12.99.6), encoded by HMPREF1035_RS09050 and HMPREF1035_RS09045. MetaNetX MNXR69268.
- 2 H+ [cytosol] + Nitrate [cytosol] + Ubiquinol-8 [cytosol] -> H2O [cytosol] + 2 H+ [periplasm] + Nitrite [cytosol] + Ubiquinone-8 [cytosol]. Nitrate reductase (Ubiquinol-8), periplasmatic, no gene assigned.
- Glycerol 3-phosphate + Chinone <-> Dihydroxyacetone phosphate + Hydroquinone in the cytosol. sn-glycerol 3-phosphate:quinone oxidoreductase, encoded by WP_004693223.1.

Genes: HMPREF1035_RS03315, HMPREF1035_RS05835, HMPREF1035_RS09050, HMPREF1035_RS09045, WP_004693223.1